AGORA2 Escherichia coli O157 H7 str EC1212: Reactions with no subsystem
Organism: Escherichia coli O157 H7 str EC1212
36 reactions and 14 genes.

1. ATP synthase (four protons for one ATP), periplasmatic (ATPS4pp)
   ADP [cytosol] + 4 H+ [periplasm] + phosphate [cytosol] → ATP [cytosol] + H2O [cytosol] + 3 H+ [cytosol]

2. cytochrome oxidase bd (ubiquinol-8: 2 protons), periplasmatic (CYTBDpp)
   2 H+ [cytosol] + 0.5 O2 [cytosol] + Ubiquinol-8 [cytosol] → H2O [cytosol] + 2 H+ [periplasm] + Ubiquinone-8 [cytosol]

3. formate dehydrogenase (quinone-8: 2 protons), periplasmatic (FDH2pp)
   Formate [cytosol] + 3 H+ [cytosol] + Ubiquinone-8 [cytosol] → CO2 [cytosol] + 2 H+ [periplasm] + Ubiquinol-8 [cytosol]

4. FMNH2-dependent monooxygenase (FDMO), EC 1.14.14.5
   Reduced FMN + Isethionic acid + O2 → FMN + glycolaldehyde + H2O + H+ + Sulfite  (cytosol)
   Genes: ECOD_RS22465

5. FMNH2-dependent monooxygenase (methanesulfonate) (FDMO2), EC 1.14.14.34, 1.14.14.5, 1.14.14.
   Reduced FMN + methanesulfonate + O2 → formaldehyde + FMN + H2O + H+ + Sulfite  (cytosol)
   Genes: ECOD_RS22465

6. FMNH2-dependent monooxygenase (ethanesulfonate) (FDMO3)
   ethanesulfonate + Reduced FMN + O2 → Acetaldehyde + FMN + H2O + H+ + Sulfite  (cytosol)
   Genes: ECOD_RS22465

7. FMNH2-dependent monooxygenase (butanesulfonate) (FDMO4), EC 1.14.14.5
   butanesulfonate + Reduced FMN + O2 → Butanal + FMN + H2O + H+ + Sulfite  (cytosol)
   Genes: ECOD_RS22465

8. FMN-dependent monooxygenase (hexanesulfonate) (FDMO5)
   Reduced FMN + hexanesulfonate + O2 → FMN + H2O + H+ + hexanal + Sulfite  (cytosol)
   Genes: ECOD_RS22465

9. FMNH2-dependent monooxygenase (sulfoacetate) (FDMO6)
   Reduced FMN + O2 + sulfoacetate → FMN + glyoxylate + H2O + H+ + Sulfite  (cytosol)
   Genes: ECOD_RS22465

10. frdo (FRDO), EC 1.18.1.2
   Reduced ferredoxin + NADP+ → Oxidized ferredoxin + H+ + NADPH  (cytosol)
   Genes: ECOD_RS13985

11. hydrogen:ferredoxin oxidoreductase (HYD4), EC 1.12.7.2
   Reduced ferredoxin → Oxidized ferredoxin + Hydrogen  (cytosol)

12. hydrogenase (ubiquinone-8: 2 protons), periplasmatic (HYD1pp)
   Hydrogen [cytosol] + 2 H+ [cytosol] + Ubiquinone-8 [cytosol] → 2 H+ [periplasm] + Ubiquinol-8 [cytosol]

13. Hydrogenase (menaquinone8: 2 protons), periplasmatic (HYD2pp)
   Hydrogen [cytosol] + 2 H+ [cytosol] + Menaquinone 8 [cytosol] → 2 H+ [periplasm] + Menaquinol 8 [cytosol]

14. Cytochrome oxidase, proton pump (Menaquinol), periplasmatic (CYOmqpp)
   4 H+ [cytosol] + Menaquinol 8 [cytosol] + 0.5 O2 [cytosol] → H2O [cytosol] + 4 H+ [periplasm] + Menaquinone 8 [cytosol]

15. NADH dehydrogenase (menaquinone-8 & 0 protons) (NADH10), EC 1.6.5.3
   H+ + Menaquinone 8 + NADH → Menaquinol 8 + NAD+  (cytosol)
   Genes: ECOD_RS01470

16. cytochrome oxidase bd (menaquinol-8: 2 protons), periplasmatic (CYTBD2pp)
   2 H+ [cytosol] + Menaquinol 8 [cytosol] + 0.5 O2 [cytosol] → H2O [cytosol] + 2 H+ [periplasm] + Menaquinone 8 [cytosol]

17. bio1
   0.0079397 10-Formyltetrahydrofolate + 0.0079397 2-Demethylmenaquinone 8 + 0.0079397 5-Methyltetrahydrofolate + 0.0079397 acyl carrier protein + 0.0018061 Peptidoglycan polymer (n subunits) + 0.0079397 Adenosylcobalamin + 0.26756 L-alanine + 0.0079397 S-Adenosyl-L-methionine + 0.1934 L-arginine + 0.14833 L-asparagine + 0.14833 L-aspartate + 41.2914 ATP + 0.0079397 calcium(2+) + 0.0079397 Chloride + 0.0085871 cardiolipin (tetraoctadecanoyl, n-C18:0) + 0.0085871 cardiolipin (14-methyl-hexadecanoyl, anteiso-C17) + 0.0085871 cardiolipin (15-methyl-hexadecanoyl, iso-C17) + 0.0079397 CoA + 0.0079397 Co2+ + 0.025039 core oligosaccharide lipid A + 0.026124 CTP + 0.0079397 Cu2+ + 0.056954 L-cysteine + 0.013329 dATP + 0.013544 dCTP + 0.013544 dGTP + DNA replication + 0.013329 dTTP + 0.0079397 FAD + 0.0079397 Fe2+ + 0.0079397 Fe3+ + 0.261 L-glutamine + 0.261 L-glutamate + 0.40933 Glycine + 0.0079397 Reduced glutathione + 0.042403 GTP + 41.257 H+ + 0.081948 L-histidine + 0.27043 L-isoleucine + 0.0079397 potassium + 0.02504 KDO(2)-lipid IV(A) with laurate + 0.34746 L-leucine + 0.3237 L-lysine + 0.1135 L-methionine + 0.0079397 magnesium + 0.0079397 Mn2+ + 0.0079397 Menaquinone 8 + 0.0079397 NAD+ + 0.0079397 NADP+ + 0.0085871 phosphatidylethanolamine (dioctadecanoyl, n-C18:0) + 0.0085871 Phosphatidylethanolamine (14-methyl-hexadecanoyl, anteiso-C17) + 0.0085871 Phosphatidylethanolamine (15-methyl-hexadecanoyl, iso-C17) + 0.0085871 Phosphatidylglycerol (dioctadecanoyl, n-C18:0) + 0.0085871 Phosphatidylglycerol (14-methyl-hexadecanoyl, anteiso-C17) + 0.0085871 Phosphatidylglycerol (15-methyl-hexadecanoyl, iso-C17) + 0.17619 L-phenylalanine + 0.0079397 Protoheme + 0.16103 L-proline + Protein biosynthesis + 0.0079397 Putrescine + 0.0079397 Pyridoxal 5-phosphate + 0.0079397 Ubiquinone-8 + 0.0079397 Riboflavin + RNA transcription + 0.21675 L-serine + 0.0079397 Siroheme + 0.0079397 sulfate + 0.0079397 Spermidine + 0.0079397 5,6,7,8-Tetrahydrofolate + 0.0079397 Thiamine diphosphate + 0.18684 L-threonine + 0.054496 L-tryptophan + 0.11104 L-tyrosine + 0.0018061 Undecaprenyl diphosphate + 0.028225 UTP + 0.30772 L-valine + 0.0079397 Zinc → 0.0072242 Peptidoglycan polymer (n-1 subunits) + 41.257 ADP + 0.0079397 apoprotein + Produced biomass + 0.0079397 Cobinamide + 0.0079397 5,6-Dimethylbenzimidazole + 45.354 H2O + 41.2491 phosphate + 0.18489 Diphosphate  (cytosol)

18. Dimethyl sulfoxide reductase (Menaquinol 8) (DMSOR1), EC 1.8.5.3
   Dimethyl sulfoxide + Menaquinol 8 → Dimethyl sulfide + H2O + Menaquinone 8  (cytosol)
   Genes: (ECOD_RS22275 or ECOD_RS07670) and (ECOD_RS22270 or ECOD_RS07665) and (ECOD_RS22280 or ECOD_RS07675)

19. Dimethyl sulfoxide reductase (Menaquinol), periplasmatic (DMSORmqpp)
   Dimethyl sulfoxide [periplasm] + Menaquinol 8 [cytosol] → Dimethyl sulfide [periplasm] + H2O [periplasm] + Menaquinone 8 [cytosol]

20. Ammonia-forming cytochrome c nitrite reductase, periplasmic (Menaquinol), periplasmatic (NO2rPmqpp)
   2 H+ [periplasm] + 3 Menaquinol 8 [cytosol] + Nitrite [periplasm] → 2 H2O [periplasm] + 3 Menaquinone 8 [cytosol] + Ammonium [periplasm]

21. Nitrate reductase (Menaquinol-8), periplasmatic (NO3R2pp)
   2 H+ [cytosol] + Menaquinol 8 [cytosol] + Nitrate [cytosol] → H2O [cytosol] + 2 H+ [periplasm] + Menaquinone 8 [cytosol] + Nitrite [cytosol]

22. Cytochrome c nitrite reductase (NTRIR5), EC 1.7.2.2
   6 Ferricytochrome c + 2 H2O + Ammonium ⇌ 6 Ferrocytochrome C + 8 H+ + Nitrite  (cytosol)
   Genes: ECOD_RS14865

23. Respiratory nitrate reductase, periplasmic (Menaquinol), periplasmatic (NO3rPmqpp)
   Menaquinol 8 [cytosol] + Nitrate [periplasm] → H2O [periplasm] + Menaquinone 8 [cytosol] + Nitrite [periplasm]

24. Ammonia-forming cytochrome c nitrite reductase, periplasmic (Ubiquinol), periplasmatic (NO2rPuqpp)
   2 H+ [periplasm] + Nitrite [periplasm] + 3 Ubiquinol-8 [cytosol] → 2 H2O [periplasm] + Ammonium [periplasm] + 3 Ubiquinone-8 [cytosol]

25. Trimethylamine N-oxide reductase (menaquinol 8) (TMAOR1), EC 1.6.6.9
   H+ + Menaquinol 8 + Trimethylamine N-oxide → H2O + Menaquinone 8 + trimethylamine  (cytosol)
   Genes: (ECOD_RS07665 or ECOD_RS22270) and (ECOD_RS22280 or ECOD_RS07675) and (ECOD_RS22275 or ECOD_RS07670)

26. Trimethylamine N-oxide reductase menaquinol 8 (extracellular) irreversible, periplasmatic (TMAOR1epp)
   H+ [periplasm] + Menaquinol 8 [cytosol] + Trimethylamine N-oxide [periplasm] → H2O [periplasm] + Menaquinone 8 [cytosol] + trimethylamine [periplasm]

27. Trimethylamine N-oxide reductase demethylmenaquinol 8 (extracellular), periplasmatic (TMAOR2epp)
   2-Demethylmenaquinol 8 [cytosol] + H+ [periplasm] + Trimethylamine N-oxide [periplasm] ⇌ 2-Demethylmenaquinone 8 [cytosol] + H2O [periplasm] + trimethylamine [periplasm]

28. Hydrogenase (Demethylmenaquinone-8: 2 protons) (HYD3), EC 1.12.99.6
   2-Demethylmenaquinone 8 + Hydrogen → 2-Demethylmenaquinol 8  (cytosol)
   Genes: (ECOD_RS05400 or ECOD_RS21205) and (ECOD_RS05385 or ECOD_RS21200)

29. Dimethyl sulfoxide reductase (Demethylmenaquinol 8) (DMSOR2), EC 1.8.5.3
   2-Demethylmenaquinol 8 + Dimethyl sulfoxide → 2-Demethylmenaquinone 8 + Dimethyl sulfide + H2O  (cytosol)
   Genes: (ECOD_RS22270 or ECOD_RS07665) and (ECOD_RS22280 or ECOD_RS07675) and (ECOD_RS22275 or ECOD_RS07670)

30. NADH dehydrogenase (demethylmenaquinone-8 & 0 protons) (NADH9), EC 1.6.5.3
   2-Demethylmenaquinone 8 + H+ + NADH → 2-Demethylmenaquinol 8 + NAD+  (cytosol)
   Genes: ECOD_RS01470

31. Dimethyl sulfoxide reductase (2-demethylmenaquinone), periplasmatic (DMSORdmqpp)
   2-Demethylmenaquinol 8 [cytosol] + Dimethyl sulfoxide [periplasm] → 2-Demethylmenaquinone 8 [cytosol] + Dimethyl sulfide [periplasm] + H2O [periplasm]

32. Trimethylamine N-oxide reductase (demethylmenaquinol 8) (TMAOR2), EC 1.6.6.9
   2-Demethylmenaquinol 8 + H+ + Trimethylamine N-oxide → 2-Demethylmenaquinone 8 + H2O + trimethylamine  (cytosol)
   Genes: (ECOD_RS22270 or ECOD_RS07665) and (ECOD_RS22280 or ECOD_RS07675) and (ECOD_RS22275 or ECOD_RS07670)

33. NADH dehydrogenase (ubiquinone-8 ) (NADH5), EC 1.6.5.3
   H+ + NADH + Ubiquinone-8 → NAD+ + Ubiquinol-8  (cytosol)
   Genes: ECOD_RS01470

34. NADH dehydrogenase (ubiquinone-8 & 3.5 protons), periplasmatic (NADH6pp)
   4.5 H+ [cytosol] + NADH [cytosol] + Ubiquinone-8 [cytosol] → 3.5 H+ [periplasm] + NAD+ [cytosol] + Ubiquinol-8 [cytosol]

35. Nitrate reductase (Ubiquinol-8), periplasmatic (NO3R1pp)
   2 H+ [cytosol] + Nitrate [cytosol] + Ubiquinol-8 [cytosol] → H2O [cytosol] + 2 H+ [periplasm] + Nitrite [cytosol] + Ubiquinone-8 [cytosol]

36. Respiratory nitrate reductase, periplasmic (Ubiquinol), periplasmatic (NO3rPuqpp)
   Nitrate [periplasm] + Ubiquinol-8 [cytosol] → H2O [periplasm] + Nitrite [periplasm] + Ubiquinone-8 [cytosol]

Genes: ECOD_RS22275, ECOD_RS07670, ECOD_RS22270, ECOD_RS07665, ECOD_RS22280, ECOD_RS07675, ECOD_RS22465, ECOD_RS13985, ECOD_RS05400, ECOD_RS21205, ECOD_RS05385, ECOD_RS21200, ECOD_RS01470, ECOD_RS14865